# Metabolic pathways - Pseudomonas alvandae B21-020 (part 8 of 9)
KEGG pathway pcas01100
Organism: Pseudomonas alvandae B21-020 (Prokaryotes > Bacteria > other Gammaproteobacteria > Pseudomonas)
The steps and any description are KEGG's general ones. This genome's genes are matched to them by orthology.

[Further reactions]
* meso-2,6-Diaminoheptanedioate <=> UDP-N-acetylmuramoyl-L-alanyl-gamma-D-glutamyl-meso-2,6-diaminopimelate. ATP + UDP-N-acetylmuramoyl-L-alanyl-D-glutamate + meso-2,6-Diaminoheptanedioate <=> ADP + Orthophosphate + UDP-N-acetylmuramoyl-L-alanyl-gamma-D-glutamyl-meso-2,6-diaminopimelate (R02788, EC 6.3.2.13). Catalysed by UDP-N-acetylmuramoyl-L-alanyl-D-glutamate--2,6-diaminopimelate ligase: LOY40_05040.
* UDP-N-acetylmuramoyl-L-alanyl-gamma-D-glutamyl-meso-2,6-diaminopimelate <=> UDP-N-acetylmuramoyl-L-alanyl-D-glutamyl-6-carboxy-L-lysyl-D-alanyl-D-alanine. ATP + UDP-N-acetylmuramoyl-L-alanyl-gamma-D-glutamyl-meso-2,6-diaminopimelate + D-Alanyl-D-alanine <=> ADP + Orthophosphate + UDP-N-acetylmuramoyl-L-alanyl-D-glutamyl-6-carboxy-L-lysyl-D-alanyl-D-alanine (R04617, EC 6.3.2.10). Catalysed by UDP-N-acetylmuramoyl-tripeptide--D-alanyl-D-alanine ligase: LOY40_05045.
* UDP-N-acetylmuramoyl-L-alanyl-D-glutamyl-6-carboxy-L-lysyl-D-alanyl-D-alanine <=> Undecaprenyl-diphospho-N-acetylmuramoyl-L-alanyl-D-glutamyl-meso-2,6-diaminopimeloyl-D-alanyl-D-alanine. UDP-N-acetylmuramoyl-L-alanyl-D-glutamyl-6-carboxy-L-lysyl-D-alanyl-D-alanine + di-trans,poly-cis-Undecaprenyl phosphate <=> UMP + Undecaprenyl-diphospho-N-acetylmuramoyl-L-alanyl-D-glutamyl-meso-2,6-diaminopimeloyl-D-alanyl-D-alanine (R05630, EC 2.7.8.13). Catalysed by phospho-N-acetylmuramoyl-pentapeptide-transferase: mraY (LOY40_05050).
* Undecaprenyl-diphospho-N-acetylmuramoyl-L-alanyl-D-glutamyl-meso-2,6-diaminopimeloyl-D-alanyl-D-alanine <=> Undecaprenyl-diphospho-N-acetylmuramoyl-(N-acetylglucosamine)-L-alanyl-D-glutamyl-meso-2,6-diaminopimeloyl-D-alanyl-D-alanine. Undecaprenyl-diphospho-N-acetylmuramoyl-L-alanyl-D-glutamyl-meso-2,6-diaminopimeloyl-D-alanyl-D-alanine + UDP-N-acetyl-alpha-D-glucosamine <=> Undecaprenyl-diphospho-N-acetylmuramoyl-(N-acetylglucosamine)-L-alanyl-D-glutamyl-meso-2,6-diaminopimeloyl-D-alanyl-D-alanine + UDP (R05032, EC 2.4.1.227). Catalysed by UDP-N-acetylglucosamine--N-acetylmuramyl-(pentapeptide) pyrophosphoryl-undecaprenol N-acetylglucosamine transferase: murG (LOY40_05065).
* UDP-glucose <=> D-Glucose 1-phosphate. UDP-glucose + H2O <=> UMP + D-Glucose 1-phosphate (R00287, EC 3.6.1.9). Catalysed by nucleoside triphosphate diphosphatase: mazG.
* Sucrose <=> D-Glucose + D-Fructose. Sucrose + H2O <=> D-Fructose + D-Glucose (R00801, EC 3.2.1.20, 3.2.1.26). Catalysed by alpha-glucosidase: LOY40_15110, LOY40_25850; beta-fructofuranosidase: LOY40_15970.
* alpha,alpha-Trehalose <=> D-Glucose. alpha,alpha-Trehalose + H2O <=> 2 D-Glucose (R00010, EC 3.2.1.28). Catalysed by alpha,alpha-trehalase: treA (LOY40_15735).
* UDP-glucose <=> Cellulose. UDP-glucose + Cellulose <=> UDP + Cellulose (R02889, EC 2.4.1.12). Catalysed by cellulose synthase (UDP-forming): bcsA (LOY40_17710).
* Cellobiose <=> D-Glucose. Cellobiose + H2O <=> 2 D-Glucose (R00306, EC 3.2.1.21). Catalysed by beta-glucosidase: bglX.
* Cellodextrin <=> Cellobiose. Cellodextrin + (n-2) H2O <=> (n-2) D-Glucose + Cellobiose (R02887, EC 3.2.1.21). Catalysed by beta-glucosidase: bglX.
* beta-D-Glucoside <=> D-Glucose. beta-D-Glucoside + H2O <=> D-Glucose + ROH (R03527, EC 3.2.1.21). Catalysed by beta-glucosidase: bglX.
* D-Glucuronolactone <=> D-Glucarate. D-Glucuronolactone + NAD+ + 2 H2O <=> D-Glucarate + NADH + H+ (R02957, EC 1.2.1.3). Catalysed by aldehyde dehydrogenase (NAD+): LOY40_16030, LOY40_18310.
* D-Glucarate <=> 5-Dehydro-4-deoxy-D-glucarate. D-Glucarate <=> 5-Dehydro-4-deoxy-D-glucarate + H2O (R02752, EC 4.2.1.40). Catalysed by glucarate dehydratase: gudD (LOY40_10440), LOY40_14730.
* 5-Dehydro-4-deoxy-D-glucarate <=> 2,5-Dioxopentanoate. 5-Dehydro-4-deoxy-D-glucarate <=> 2,5-Dioxopentanoate + H2O + CO2 (R02279, EC 4.2.1.41). Catalysed by 5-dehydro-4-deoxyglucarate dehydratase: kdgD (LOY40_04280).
* 2,5-Dioxopentanoate <=> 2-Oxoglutarate. 2,5-Dioxopentanoate + NAD+ + H2O <=> 2-Oxoglutarate + NADH + H+ (R11768, EC 1.2.1.-). Catalysed by alpha-ketoglutaric semialdehyde dehydrogenase: LOY40_04285.
* D-Glucarate <=> 2-Dehydro-3-deoxy-D-glucarate. D-Glucarate <=> 2-Dehydro-3-deoxy-D-glucarate + H2O (R08056, EC 4.2.1.40). Catalysed by glucarate dehydratase: gudD, LOY40_14730.
* L-Gulonate <=> D-Fructuronate. L-Gulonate + NAD+ <=> D-Fructuronate + NADH + H+ (R10848, EC 1.1.1.380). Catalysed by L-gulonate 5-dehydrogenase: LOY40_15925.
* L-Arabinonate <=> 2-Dehydro-3-deoxy-L-arabinonate. L-Arabinonate <=> 2-Dehydro-3-deoxy-L-arabinonate + H2O (R02522, EC 4.2.1.25). Catalysed by L-arabonate dehydrase: LOY40_11960.
* O-Succinyl-L-homoserine <=> 2-Oxobutanoate. O-Succinyl-L-homoserine + H2O <=> 2-Oxobutanoate + Succinate + Ammonia (R00999, EC 2.5.1.48). Catalysed by cystathionine gamma-synthase: LOY40_25485.
* O-Succinyl-L-homoserine <=> L-Homocysteine. O-Succinyl-L-homoserine + Hydrogen sulfide <=> L-Homocysteine + Succinate (R01288, EC 2.5.1.48, 2.5.1.-). Catalysed by cystathionine gamma-synthase: LOY40_25485; O-succinylhomoserine sulfhydrylase: LOY40_19530.
* Indole-3-acetaldehyde <=> Indole-3-acetate. Indole-3-acetaldehyde + NAD+ + H2O <=> Indole-3-acetate + NADH + H+ (R02678, EC 1.2.1.3). Catalysed by aldehyde dehydrogenase (NAD+): LOY40_16030, LOY40_18310.
* L-Tryptophan <=> (Indol-3-yl)acetamide. L-Tryptophan + Oxygen <=> (Indol-3-yl)acetamide + CO2 + H2O (R00679, EC 1.13.12.3). Catalysed by tryptophan 2-monooxygenase: LOY40_04930.
* (Indol-3-yl)acetamide <=> Indole-3-acetate. (Indol-3-yl)acetamide + H2O <=> Indole-3-acetate + Ammonia (R03096, EC 3.5.1.4). Catalysed by amidase: LOY40_13365, LOY40_14955, LOY40_17225.
* 3-Indoleacetonitrile <=> Indole-3-acetate. 3-Indoleacetonitrile + 2 H2O <=> Indole-3-acetate + Ammonia (R03093, EC 3.5.5.1). Catalysed by nitrilase: LOY40_12795.
* 4-Hydroxybenzoyl-CoA <=> 4-Hydroxybenzoate. 4-Hydroxybenzoyl-CoA + H2O <=> 4-Hydroxybenzoate + CoA (R01301, EC 3.1.2.23). Catalysed by 4-hydroxybenzoyl-CoA thioesterase: ybgC (LOY40_06010).
* 3,4-Dihydroxyphenylacetaldehyde <=> 3,4-Dihydroxyphenylacetate. 3,4-Dihydroxyphenylacetaldehyde + NAD+ + H2O <=> 3,4-Dihydroxyphenylacetate + NADH + H+ (R03300, EC 1.2.1.39). Catalysed by phenylacetaldehyde dehydrogenase: LOY40_13240, LOY40_17220.
* 3-Hydroxyanthranilate <=> Cinnavalininate. 2 3-Hydroxyanthranilate + 4 Oxygen <=> Cinnavalininate + 2 Superoxide + 2 Hydrogen peroxide + 2 H+ (R02670, EC 1.11.1.6). Catalysed by catalase: katE (LOY40_00135), LOY40_10135, katB (LOY40_24930), LOY40_25885.
* Nicotinate D-ribonucleotide <=> Nicotinate. Nicotinate D-ribonucleotide + Diphosphate + ADP + Orthophosphate <=> Nicotinate + 5-Phospho-alpha-D-ribose 1-diphosphate + ATP + H2O + H+ (R01724, EC 6.3.4.21). Catalysed by nicotinate phosphoribosyltransferase: pncB (LOY40_03075), pncB (LOY40_29125).
* Nicotinate <=> Nicotinamide. Nicotinamide + H2O <=> Nicotinate + Ammonia (R01268, EC 3.5.1.19). Catalysed by nicotinamidase/pyrazinamidase: pncA (LOY40_10835), LOY40_29130.
* Nicotinate D-ribonucleotide <=> Deamino-NAD+. Deamino-NAD+ + H2O <=> AMP + Nicotinate D-ribonucleotide (R03004, EC 3.6.1.22, 3.6.1.9). Catalysed by NAD+ diphosphatase: nudC (LOY40_12300), nudC (LOY40_18025); nucleoside triphosphate diphosphatase: mazG.
* Nicotinate D-ribonucleotide <=> Nicotinate D-ribonucleoside. Nicotinate D-ribonucleotide + H2O <=> Nicotinate D-ribonucleoside + Orthophosphate (R03346, EC 3.1.3.5). Catalysed by 5'/3'-nucleotidase: surE.
* NAD+ <=> NADP+. ATP + NAD+ <=> ADP + NADP+ (R00104, EC 2.7.1.23). Catalysed by NAD+ kinase: LOY40_11910.
* NAD+ <=> NADP+. NADPH + NAD+ <=> NADP+ + NADH (R00112, EC 1.6.1.1). Catalysed by NAD(P) transhydrogenase: sthA (LOY40_09390).
* NAD+ <=> NADP+. NADPH + NAD+ + H+ <=> NADP+ + NADH + H+ (R13176, EC 7.1.1.1). Catalysed by proton-translocating NAD(P)+ transhydrogenase subunit alpha: LOY40_00755, LOY40_00760; proton-translocating NAD(P)+ transhydrogenase subunit beta: LOY40_00750.
* dGDP <=> dGTP. dGTP + Pyruvate <=> dGDP + Phosphoenolpyruvate (R01858, EC 2.7.1.40). Catalysed by pyruvate kinase: pyk.
* dGDP <=> dGMP. ATP + dGMP <=> ADP + dGDP (R02090, EC 2.7.4.8). Catalysed by guanylate kinase: gmk.
* dCDP <=> dCMP. ATP + dCMP <=> ADP + dCDP (R01665, EC 2.7.4.25). Catalysed by CMP/dCMP kinase: cmk.
* dCDP <=> dCMP. dCDP + H2O <=> dCMP + Orthophosphate (R01667, EC 3.6.1.12). Catalysed by dCTP diphosphatase: LOY40_25440.
* 4-Methyl-2-oxopentanoate <=> L-Leucine. L-Leucine + H2O + NAD+ <=> 4-Methyl-2-oxopentanoate + Ammonia + NADH + H+ (R01088, EC 1.4.1.9). Catalysed by leucine dehydrogenase: LOY40_04685.
* Links Enzyme N6-(lipoyl)lysine + 4-Methyl-2-oxopentanoate and [Dihydrolipoyllysine-residue (2-methylpropanoyl)transferase] S-(3-methylbutanoyl)dihydrolipoyllysine. 4-Methyl-2-oxopentanoate + Enzyme N6-(lipoyl)lysine <=> [Dihydrolipoyllysine-residue (2-methylpropanoyl)transferase] S-(3-methylbutanoyl)dihydrolipoyllysine + CO2 (R01702, EC 1.2.4.4). Catalysed by 2-oxoisovalerate dehydrogenase E1 component subunit alpha: LOY40_10910; 2-oxoisovalerate dehydrogenase E1 component subunit beta: LOY40_10905.
* GDP-mannose <=> GDP-D-mannuronate. GDP-mannose + H2O + 2 NAD+ <=> GDP-D-mannuronate + 2 NADH + 2 H+ (R00880, EC 1.1.1.132). Catalysed by GDP-mannose 6-dehydrogenase: LOY40_05230.
* GDP-D-mannuronate <=> (beta-D-Mannuronate)n. GDP-D-mannuronate + (beta-D-Mannuronate)n <=> (beta-D-Mannuronate)n + GDP (R08692, EC 2.4.1.33). Catalysed by mannuronan synthase: alg8 (LOY40_05225); mannuronan synthase: LOY40_05220.
* (beta-D-Mannuronate)n <=> (Alginate)n (R08693, EC 5.1.3.37). Catalysed by mannuronan 5-epimerase: algG (LOY40_05205).
* (Alginate)n <=> Oligouronide with 4-deoxy-alpha-L-erythro-hex-4-enopyranuronosyl group (R03706, EC 4.2.2.3). Catalysed by poly(beta-D-mannuronate) lyase: LOY40_05195.
* L-Alanine <=> D-Alanine (R00401, EC 5.1.1.1). Catalysed by alanine racemase: alr (LOY40_28325).
* Formate <=> CO2. Formate + NAD+ <=> H+ + CO2 + NADH (R00519, EC 1.17.1.9). Catalysed by formate dehydrogenase major subunit: fdhF (LOY40_13540); formate dehydrogenase iron-sulfur subunit: LOY40_13535; formate dehydrogenase subunit delta: LOY40_13545; formate dehydrogenase subunit gamma: LOY40_13530.
* Formyl-CoA + Oxalate <=> Oxalyl-CoA + Formate. Formyl-CoA + Oxalate <=> Formate + Oxalyl-CoA (R07290, EC 2.8.3.16). Catalysed by formyl-CoA transferase: LOY40_23445.
* L-Citrulline <=> L-Arginine. L-Arginine + H2O <=> L-Citrulline + Ammonia (R00552, EC 3.5.3.6). Catalysed by arginine deiminase: arcA (LOY40_22380).
* 4-Guanidinobutanamide <=> 4-Guanidinobutanoate. 4-Guanidinobutanamide + H2O <=> 4-Guanidinobutanoate + Ammonia (R03180, EC 3.5.1.4). Catalysed by amidase: LOY40_13365, LOY40_14955, LOY40_17225.
* 4-Guanidinobutanoate <=> 4-Aminobutanoate. 4-Guanidinobutanoate + H2O <=> 4-Aminobutanoate + Urea (R01990, EC 3.5.3.7). Catalysed by guanidinobutyrase: speB (LOY40_21195).
* 4-Guanidinobutanal <=> 4-Guanidinobutanoate. 4-Guanidinobutanal + NAD+ + H2O <=> 4-Guanidinobutanoate + NADH + H+ (R03177, EC 1.2.1.54). Catalysed by 4-guanidinobutyraldehyde dehydrogenase / NAD-dependent aldehyde dehydrogenase: LOY40_16170, LOY40_28390.
* L-Arginine <=> 5-Guanidino-2-oxopentanoate. L-Arginine + Pyruvate <=> 5-Guanidino-2-oxopentanoate + L-Alanine (R08197, EC 2.6.1.84). Catalysed by arginine:pyruvate transaminase: LOY40_10780.
* L-Arginine <=> Octopine. Octopine + H2O + Acceptor <=> L-Arginine + Pyruvate + Reduced acceptor (R12707). Catalysed by octopine oxidase subunit A: LOY40_15175; octopine oxidase subunit B: LOY40_15185.
* Indole <=> L-Tryptophan. L-Serine + Indole <=> L-Tryptophan + H2O (R00674, EC 4.2.1.20). Catalysed by tryptophan synthase alpha chain: trpA; tryptophan synthase beta chain: trpB.
* 3-Dehydroshikimate <=> Shikimate. Shikimate + NAD+ <=> 3-Dehydroshikimate + NADH + H+ (R06847, EC 1.1.1.24). Catalysed by quinate/shikimate dehydrogenase (NAD+): LOY40_25015.
* Pyridoxal phosphate <=> Pyridoxamine phosphate. Pyridoxamine phosphate + H2O + Oxygen <=> Pyridoxal phosphate + Ammonia + Hydrogen peroxide (R00277, EC 1.4.3.5). Catalysed by pyridoxamine 5'-phosphate oxidase: pdxH.
* Pyridoxamine phosphate <=> Pyridoxamine. ATP + Pyridoxamine <=> ADP + Pyridoxamine phosphate (R02493, EC 2.7.1.35). Catalysed by pyridoxine kinase: pdxY.
* D-Gluconic acid <=> D-Glucono-1,5-lactone. D-Glucono-1,5-lactone + H2O <=> D-Gluconic acid (R01519, EC 3.1.1.17). Catalysed by gluconolactonase: LOY40_18470.
* D-Glucono-1,5-lactone <=> D-Glucose. D-Glucose + Quinone <=> D-Glucono-1,5-lactone + Hydroquinone (R00305, EC 1.1.5.9). Catalysed by glucose dehydrogenase: LOY40_00980.
* D-Glucono-1,5-lactone <=> beta-D-Glucose. beta-D-Glucose + NAD+ <=> D-Glucono-1,5-lactone + NADH + H+ (R01520, EC 1.1.1.47). Catalysed by glucose 1-dehydrogenase: LOY40_08955.
* D-Glucono-1,5-lactone <=> beta-D-Glucose. beta-D-Glucose + NADP+ <=> D-Glucono-1,5-lactone + NADPH + H+ (R01521, EC 1.1.1.47). Catalysed by glucose 1-dehydrogenase: LOY40_08955.
* D-Glucono-1,5-lactone <=> D-Glucose. D-Glucose + Ubiquinone <=> D-Glucono-1,5-lactone + Ubiquinol (R06620, EC 1.1.5.2). Catalysed by quinoprotein glucose dehydrogenase: LOY40_05520.
* D-Gluconic acid <=> 6-Phospho-D-gluconate. ATP + D-Gluconic acid <=> ADP + 6-Phospho-D-gluconate (R01737, EC 2.7.1.12). Catalysed by gluconokinase: LOY40_22180.
* O-Phospho-L-serine <=> L-Cysteine. O-Phospho-L-serine + Hydrogen sulfide <=> L-Cysteine + Orthophosphate (R07274, EC 2.5.1.47). Catalysed by cysteine synthase: LOY40_17780, cysK, LOY40_22485.
* Tryptamine <=> Indole-3-acetaldehyde. Tryptamine + H2O + Oxygen <=> Indole-3-acetaldehyde + Ammonia + Hydrogen peroxide (R02173, EC 1.4.3.4). Catalysed by monoamine oxidase: LOY40_27140.
* 3-Hydroxy-9,10-secoandrosta-1,3,5(10)-triene-9,17-dione <=> 3,4-Dihydroxy-9,10-secoandrosta-1,3,5(10)-triene-9,17-dione. 3-Hydroxy-9,10-secoandrosta-1,3,5(10)-triene-9,17-dione + Reduced FMN + Oxygen <=> 3,4-Dihydroxy-9,10-secoandrosta-1,3,5(10)-triene-9,17-dione + FMN + H2O (R09819, EC 1.14.14.12). Catalysed by 3-hydroxy-9,10-secoandrosta-1,3,5(10)-triene-9,17-dione monooxygenase reductase component: LOY40_12170.
* Thymine <=> Thymidine. Thymidine + Orthophosphate <=> Thymine + 2-Deoxy-D-ribose 1-phosphate (R01570, EC 2.4.2.2). Catalysed by purine/pyrimidine-nucleoside phosphorylase: LOY40_19975.
* dTTP <=> dTMP. dTTP + H2O <=> dTMP + Diphosphate (R11323, EC 3.6.1.9, 3.6.1.-). Catalysed by nucleoside triphosphate diphosphatase: mazG; nucleoside triphosphate pyrophosphatase: LOY40_04350.
* dTMP <=> Thymine. dTMP + H2O <=> Thymine + 2-Deoxy-D-ribose 1-phosphate (R12956, EC 3.2.2.10). Catalysed by pyrimidine/purine-5'-nucleotide nucleosidase: ppnN.
* Thymidine <=> dTMP. dTMP + H2O <=> Thymidine + Orthophosphate (R01569, EC 3.1.3.5, 3.1.3.89). Catalysed by 5'/3'-nucleotidase: surE; 5'-nucleotidase: LOY40_07395.
* 7,8-Diaminononanoate <=> 8-Amino-7-(carboxyamino)nonanoate. 7,8-Diaminononanoate + CO2 <=> 8-Amino-7-(carboxyamino)nonanoate (R12933, EC 6.3.3.3). Catalysed by dethiobiotin synthetase: bioD.
* 3-Hydroxypimeloyl-CoA <=> 3-Oxopimeloyl-CoA. 3-Hydroxypimeloyl-CoA + NAD+ <=> 3-Oxopimeloyl-CoA + NADH + H+ (R05305, EC 1.1.1.35). Catalysed by 3-hydroxyacyl-CoA dehydrogenase / enoyl-CoA hydratase / 3-hydroxybutyryl-CoA epimerase: LOY40_08510; 3-hydroxyacyl-CoA dehydrogenase / enoyl-CoA hydratase / 3-hydroxybutyryl-CoA epimerase / enoyl-CoA isomerase: fadB.
* 3-Oxopimeloyl-CoA <=> Glutaryl-CoA. 3-Oxopimeloyl-CoA + CoA <=> Glutaryl-CoA + Acetyl-CoA (R05586, EC 2.3.1.16). Catalysed by acetyl-CoA acyltransferase: fadA, LOY40_20625.
* Biotin <=> Biotinyl-5'-AMP. ATP + Biotin <=> Diphosphate + Biotinyl-5'-AMP (R01074, EC 6.3.4.15). Catalysed by BirA family transcriptional regulator, biotin operon repressor / biotin---[acetyl-CoA-carboxylase] ligase: birA (LOY40_26125).
* Biotinyl-5'-AMP <=> Holo-[carboxylase]. Biotinyl-5'-AMP + Apo-[carboxylase] <=> AMP + Holo-[carboxylase] (R05145, EC 6.3.4.15). Catalysed by BirA family transcriptional regulator, biotin operon repressor / biotin---[acetyl-CoA-carboxylase] ligase: birA.
* (S)-Allantoin <=> (R)(-)-Allantoin (R03925, EC 5.1.99.3). Catalysed by allantoin racemase: LOY40_08720.
* (S)-Ureidoglycolate <=> Urea. (S)-Ureidoglycolate <=> Glyoxylate + Urea (R00776, EC 4.3.2.3). Catalysed by ureidoglycolate lyase: LOY40_07330.
* Urea <=> Urea-1-carboxylate. ATP + Urea + HCO3- <=> ADP + Orthophosphate + Urea-1-carboxylate (R00774, EC 6.3.4.6). Catalysed by urea/guanidine carboxylase: uca (LOY40_21780).
* Urea-1-carboxylate <=> CO2. Urea-1-carboxylate + H2O <=> 2 CO2 + 2 Ammonia (R00005, EC 3.5.1.54). Catalysed by allophanate hydrolase: atzF (LOY40_21785).
* Urea <=> HCO3-. Urea + 2 H2O <=> HCO3- + 2 Ammonia (R13420, EC 3.5.1.5). Catalysed by urease subunit alpha: ureC (LOY40_03210); urease subunit beta: LOY40_03215; urease subunit gamma: ureA (LOY40_03230).
* HCO3- <=> CO2. HCO3- + H+ <=> CO2 + H2O (R10092, EC 4.2.1.1). Catalysed by carbonic anhydrase: LOY40_00530, can (LOY40_24340).
* alpha-Maltose 1-phosphate <=> Amylose. alpha-Maltose 1-phosphate + Amylose(n) <=> Orthophosphate + Amylose(n+2) (R09994, EC 2.4.99.16). Catalysed by starch synthase (maltosyl-transferring): LOY40_10425.
* Starch <=> Dextrin. Starch <=> Dextrin + Maltose (R02112, EC 3.2.1.1). Catalysed by maltose alpha-D-glucosyltransferase / alpha-amylase: treS (LOY40_10430), LOY40_15105.
* Maltodextrin <=> Maltose. Maltodextrin + H2O <=> Maltose (R11262, EC 3.2.1.1). Catalysed by maltose alpha-D-glucosyltransferase / alpha-amylase: treS, LOY40_15105.
* Maltose <=> D-Glucose. Maltose + H2O <=> 2 D-Glucose (R00028, EC 3.2.1.20). Catalysed by alpha-glucosidase: LOY40_15110, LOY40_25850.
* Maltose <=> alpha,alpha-Trehalose (R01557, EC 5.4.99.16). Catalysed by maltose alpha-D-glucosyltransferase / alpha-amylase: treS, LOY40_15105.
* Maltose <=> D-Glucose. Amylose + n D-Glucose <=> n Maltose (R05196, EC 2.4.1.25). Catalysed by 4-alpha-glucanotransferase: malQ.
* S-Adenosyl-L-homocysteine <=> S-Inosyl-L-homocysteine. S-Adenosyl-L-homocysteine + H2O <=> S-Inosyl-L-homocysteine + Ammonia (R00193, EC 3.5.4.28). Catalysed by 5-methylthioadenosine/S-adenosylhomocysteine deaminase: LOY40_20540.
* Tetrahydrobiopterin <=> 4a-Hydroxytetrahydrobiopterin. L-Phenylalanine + Tetrahydrobiopterin + Oxygen <=> L-Tyrosine + 4a-Hydroxytetrahydrobiopterin (R07211, EC 1.14.16.1). Catalysed by phenylalanine-4-hydroxylase: phhA.
* 4a-Hydroxytetrahydrobiopterin <=> Dihydrobiopterin. 4a-Hydroxytetrahydrobiopterin <=> Dihydrobiopterin + H2O (R04734, EC 4.2.1.96). Catalysed by 4a-hydroxytetrahydrobiopterin dehydratase: LOY40_21080.
* Tetrahydrobiopterin <=> 7,8-Dihydrobiopterin. Tetrahydrobiopterin + NADP+ <=> 7,8-Dihydrobiopterin + NADPH + H+ (R11765, EC 1.5.1.3). Catalysed by dihydrofolate reductase: LOY40_27510.
* O-Acetyl-L-serine <=> S-Sulfo-L-cysteine. O-Acetyl-L-serine + Thiosulfate <=> S-Sulfo-L-cysteine + Acetate (R03132, EC 2.5.1.144). Catalysed by S-sulfo-L-cysteine synthase (O-acetyl-L-serine-dependent): cysM (LOY40_06940).
* Naringenin <=> Naringenin 7-O-beta-D-glucoside. Naringenin 7-O-beta-D-glucoside + H2O <=> Naringenin + beta-D-Glucose (R13081, EC 3.2.1.21). Catalysed by beta-glucosidase: bglX.
* Tyramine <=> 4-Hydroxyphenylacetaldehyde. Tyramine + H2O + Oxygen <=> 4-Hydroxyphenylacetaldehyde + Ammonia + Hydrogen peroxide (R02382, EC 1.4.3.4). Catalysed by monoamine oxidase: LOY40_27140.
* (S)-4-Hydroxymandelonitrile <=> Dhurrin. Dhurrin + H2O <=> (S)-4-Hydroxymandelonitrile + beta-D-Glucose (R10035, EC 3.2.1.21). Catalysed by beta-glucosidase: bglX.
* Reduced FMN <=> FMN. Reduced FMN + NADP+ <=> FMN + NADPH + H+ (R05706, EC 1.5.1.38). Catalysed by FMN reductase: ssuE.
* Reduced FMN <=> Dimethylbenzimidazole. Reduced FMN + Oxygen <=> Dimethylbenzimidazole + D-Erythrose 4-phosphate + H2O (R09083, EC 1.13.11.79). Catalysed by 5,6-dimethylbenzimidazole synthase: bluB (LOY40_07030).
* Reduced FMN <=> Prenylated FMNH2. Dimethylallyl phosphate + Reduced FMN <=> Prenylated FMNH2 + Orthophosphate (R11225, EC 2.5.1.129). Catalysed by flavin prenyltransferase: ubiX.
* 2-Hydroxyhepta-2,4-dienedioate <=> 2,4-Dihydroxyhept-2-enedioate. 2-Hydroxyhepta-2,4-dienedioate + H2O <=> 2,4-Dihydroxyhept-2-enedioate (R06897, EC 4.2.1.-). Catalysed by 2-oxo-hept-3-ene-1,7-dioate hydratase: hpaH (LOY40_17135).
* 2-Oxohept-3-enedioate <=> 2,4-Dihydroxyhept-2-enedioate. 2-Oxohept-3-enedioate + H2O <=> 2,4-Dihydroxyhept-2-enedioate (R04132, EC 4.2.1.-). Catalysed by 2-oxo-hept-3-ene-1,7-dioate hydratase: hpaH.
* Formaldehyde <=> Formate. Formaldehyde + NAD+ + H2O <=> Formate + NADH + H+ (R00604, EC 1.2.1.46). Catalysed by glutathione-independent formaldehyde dehydrogenase: fdhA (LOY40_26750).
* S-(Hydroxymethyl)glutathione <=> S-Formylglutathione. S-(Hydroxymethyl)glutathione + NAD+ <=> S-Formylglutathione + NADH + H+ (R06983, EC 1.1.1.284). Catalysed by S-(hydroxymethyl)glutathione dehydrogenase / alcohol dehydrogenase: LOY40_23000.
* S-Formylglutathione <=> Formate. S-Formylglutathione + H2O <=> Formate + Glutathione (R00527, EC 3.1.2.12). Catalysed by S-formylglutathione hydrolase: fghA (LOY40_22995).
* D-Galacturonate <=> D-Galactaro-1,5-lactone. D-Galacturonate + NAD+ <=> D-Galactaro-1,5-lactone + NADH + H+ (R10841, EC 1.1.1.203). Catalysed by uronate dehydrogenase: LOY40_10955.
* Molybdoenzyme molybdenum cofactor <=> Guanylyl molybdenum cofactor. Molybdoenzyme molybdenum cofactor + GTP <=> Guanylyl molybdenum cofactor + Diphosphate (R11581, EC 2.7.7.77). Catalysed by molybdenum cofactor guanylyltransferase: mobA (LOY40_20025).
* Molybdoenzyme molybdenum cofactor <=> Cytidylyl molybdenum cofactor. Molybdoenzyme molybdenum cofactor + CTP <=> Cytidylyl molybdenum cofactor + Diphosphate (R11582, EC 2.7.7.76). Catalysed by molybdenum cofactor cytidylyltransferase: LOY40_08215.
* Dopamine <=> 3,4-Dihydroxyphenylacetaldehyde. Dopamine + H2O + Oxygen <=> 3,4-Dihydroxyphenylacetaldehyde + Ammonia + Hydrogen peroxide (R04300, EC 1.4.3.4). Catalysed by monoamine oxidase: LOY40_27140.
* 3-Methoxytyramine <=> 3-Methoxy-4-hydroxyphenylacetaldehyde. 3-Methoxytyramine + H2O + Oxygen <=> 3-Methoxy-4-hydroxyphenylacetaldehyde + Hydrogen peroxide + Ammonia (R04890, EC 1.4.3.4). Catalysed by monoamine oxidase: LOY40_27140.
* 5-Oxoproline <=> L-Glutamate. ATP + 5-Oxoproline + 2 H2O <=> ADP + Orthophosphate + L-Glutamate (R00251, EC 3.5.2.9). Catalysed by 5-oxoprolinase (ATP-hydrolysing) subunit A: LOY40_21440; 5-oxoprolinase (ATP-hydrolysing) subunit B: pxpB (LOY40_21435); 5-oxoprolinase (ATP-hydrolysing) subunit C: LOY40_21430.
* Propanoate <=> Propanoyl-CoA. ATP + Propanoate + CoA <=> AMP + Diphosphate + Propanoyl-CoA (R00925, EC 6.2.1.1). Catalysed by acetyl-CoA synthetase: acs, LOY40_14165.
* myo-Inositol 4-phosphate <=> myo-Inositol. myo-Inositol 4-phosphate + H2O <=> myo-Inositol + Orthophosphate (R01186, EC 3.1.3.25). Catalysed by myo-inositol-1(or 4)-monophosphatase: suhB.
* Agmatine <=> N-Carbamoylputrescine. Agmatine + H2O <=> N-Carbamoylputrescine + Ammonia (R01416, EC 3.5.3.12). Catalysed by agmatine deiminase: aguA (LOY40_01615).
* N-Carbamoylputrescine <=> Putrescine. N-Carbamoylputrescine + H2O <=> Putrescine + CO2 + Ammonia (R01152, EC 3.5.1.53). Catalysed by N-carbamoylputrescine amidase: aguB (LOY40_01610), LOY40_04925.
* 4-Aminobutyraldehyde <=> 4-Aminobutanoate. 4-Aminobutyraldehyde + NADP+ + H2O <=> 4-Aminobutanoate + NADPH + H+ (R01986, EC 1.2.1.3). Catalysed by aldehyde dehydrogenase (NAD+): LOY40_16030, LOY40_18310.
* 4-Aminobutyraldehyde <=> 4-Aminobutanoate. 4-Aminobutyraldehyde + NAD+ + H2O <=> 4-Aminobutanoate + NADH + H+ (R02549, EC 1.2.1.19, 1.2.1.3, 1.2.1.-). Catalysed by aldehyde dehydrogenase (NAD+): LOY40_16030, LOY40_18310; aminobutyraldehyde dehydrogenase: LOY40_23385, LOY40_23410; 4-guanidinobutyraldehyde dehydrogenase / NAD-dependent aldehyde dehydrogenase: LOY40_16170, LOY40_28390.
* Putrescine <=> 4-Aminobutyraldehyde. Putrescine + Pyruvate <=> 4-Aminobutyraldehyde + L-Alanine (R08714, EC 2.6.1.113). Catalysed by putrescine---pyruvate transaminase: LOY40_27755.
* L-Noradrenaline <=> 3,4-Dihydroxymandelaldehyde. L-Noradrenaline + H2O + Oxygen <=> 3,4-Dihydroxymandelaldehyde + Ammonia + Hydrogen peroxide (R02532, EC 1.4.3.4). Catalysed by monoamine oxidase: LOY40_27140.
* 3,4-Dihydroxymandelaldehyde <=> L-Adrenaline. L-Adrenaline + H2O + Oxygen <=> 3,4-Dihydroxymandelaldehyde + Methylamine + Hydrogen peroxide (R02919, EC 1.4.3.4). Catalysed by monoamine oxidase: LOY40_27140.
* L-Metanephrine <=> 3-Methoxy-4-hydroxyphenylglycolaldehyde. L-Metanephrine + H2O + Oxygen <=> 3-Methoxy-4-hydroxyphenylglycolaldehyde + Hydrogen peroxide + Methylamine (R04894, EC 1.4.3.4). Catalysed by monoamine oxidase: LOY40_27140.
* 3,4-Dihydroxymandelaldehyde <=> 3,4-Dihydroxyphenylethyleneglycol. 3,4-Dihydroxyphenylethyleneglycol + NAD+ <=> 3,4-Dihydroxymandelaldehyde + NADH + H+ (R04880, EC 1.1.1.1). Catalysed by S-(hydroxymethyl)glutathione dehydrogenase / alcohol dehydrogenase: LOY40_23000; alcohol dehydrogenase: yiaY (LOY40_21885).
* L-Normetanephrine <=> 3-Methoxy-4-hydroxyphenylglycolaldehyde. L-Normetanephrine + H2O + Oxygen <=> 3-Methoxy-4-hydroxyphenylglycolaldehyde + Ammonia + Hydrogen peroxide (R04893, EC 1.4.3.4). Catalysed by monoamine oxidase: LOY40_27140.
* Creatinine <=> N-Methylhydantoin. Creatinine + H2O <=> N-Methylhydantoin + Ammonia (R02922, EC 3.5.4.21). Catalysed by cytosine/creatinine deaminase: codA.
* L-Glutamate 5-semialdehyde <=> L-Glutamate. L-Glutamate 5-semialdehyde + NAD+ + H2O <=> L-Glutamate + NADH + H+ (R00245, EC 1.2.1.88). Catalysed by RHH-type transcriptional regulator, proline utilization regulon repressor / proline dehydrogenase / delta 1-pyrroline-5-carboxylate dehydrogenase: putA.
* 3'-Phosphoadenylyl sulfate <=> Adenylyl sulfate. 3'-Phosphoadenylyl sulfate + H2O <=> Adenylyl sulfate + Orthophosphate (R00508, EC 3.1.3.7). Catalysed by 3'(2'), 5'-bisphosphate nucleotidase: cysQ (LOY40_01565).
* Galactitol <=> D-Tagatose. Galactitol + NAD+ <=> D-Tagatose + NADH + H+ (R02928, EC 1.1.1.16). Catalysed by galactitol 2-dehydrogenase / sorbitol dehydrogenase: LOY40_14575.
* D-Galactose <=> D-Galactono-1,4-lactone. D-Galactose + NAD+ <=> D-Galactono-1,4-lactone + NADH + H+ (R01094, EC 1.1.1.48). Catalysed by D-galactose 1-dehydrogenase: LOY40_15640.
* D-Galactose <=> D-Galactono-1,4-lactone. D-Galactose + NADP+ <=> D-Galactono-1,4-lactone + NADPH + H+ (R01097, EC 1.1.1.48). Catalysed by D-galactose 1-dehydrogenase: LOY40_15640.
* Raffinose <=> Melibiose. Raffinose + H2O <=> Melibiose + D-Fructose (R02410, EC 3.2.1.26). Catalysed by beta-fructofuranosidase: LOY40_15970.
* Stachyose <=> D-Gal alpha 1->6D-Gal alpha 1->6D-Glucose. Stachyose + H2O <=> D-Gal alpha 1->6D-Gal alpha 1->6D-Glucose + D-Fructose (R03635, EC 3.2.1.26). Catalysed by beta-fructofuranosidase: LOY40_15970.
* sn-Glycerol 3-phosphate <=> Glycerone phosphate. sn-Glycerol 3-phosphate + NAD+ <=> Glycerone phosphate + NADH + H+ (R00842, EC 1.1.1.94). Catalysed by glycerol-3-phosphate dehydrogenase (NAD(P)+): LOY40_07940.
* sn-Glycerol 3-phosphate <=> Glycerone phosphate. sn-Glycerol 3-phosphate + NADP+ <=> Glycerone phosphate + NADPH + H+ (R00844, EC 1.1.1.94). Catalysed by glycerol-3-phosphate dehydrogenase (NAD(P)+): LOY40_07940.
* sn-Glycerol 3-phosphate <=> Glycerol. ATP + Glycerol <=> ADP + sn-Glycerol 3-phosphate (R00847, EC 2.7.1.30). Catalysed by glycerol kinase: glpK (LOY40_06195).
* sn-Glycerol 3-phosphate <=> Glycerone phosphate. sn-Glycerol 3-phosphate + FAD <=> Glycerone phosphate + FADH2 (R00848, EC 1.1.5.3). Catalysed by glycerol-3-phosphate dehydrogenase: glpD (LOY40_06185).
* sn-Glycerol 3-phosphate <=> 1-Acyl-sn-glycerol 3-phosphate. Acyl phosphate + sn-Glycerol 3-phosphate <=> 1-Acyl-sn-glycerol 3-phosphate + Orthophosphate (R12241, EC 2.3.1.275). Catalysed by acyl phosphate:glycerol-3-phosphate acyltransferase: plsY (LOY40_26380).
* 1,2-Diacyl-sn-glycerol <=> Phosphatidate. ATP + 1,2-Diacyl-sn-glycerol <=> ADP + Phosphatidate (R02240, EC 2.7.1.107). Catalysed by diacylglycerol kinase (ATP): LOY40_22730.
* N-Acetyl-D-glucosamine 6-phosphate <=> D-Glucosamine 6-phosphate. N-Acetyl-D-glucosamine 6-phosphate + H2O <=> D-Glucosamine 6-phosphate + Acetate (R02059, EC 3.5.1.25). Catalysed by N-acetylglucosamine-6-phosphate deacetylase: nagA (LOY40_05470).
* 3-(Methylthio)propanoate <=> 1,2-Dihydroxy-5-(methylthio)pent-1-en-3-one. 1,2-Dihydroxy-5-(methylthio)pent-1-en-3-one + Oxygen <=> 3-(Methylthio)propanoate + Formate + CO (R07363, EC 1.13.11.53). Catalysed by 1,2-dihydroxy-3-keto-5-methylthiopentene dioxygenase: LOY40_07690.
* 1-Aminocyclopropane-1-carboxylate <=> 2-Oxobutanoate. 1-Aminocyclopropane-1-carboxylate + H2O <=> 2-Oxobutanoate + Ammonia (R00997, EC 3.5.99.7). Catalysed by 1-aminocyclopropane-1-carboxylate deaminase: LOY40_10060.
* Phytic acid <=> D-myo-Inositol 1,2,4,5,6-pentakisphosphate. Phytic acid + H2O <=> D-myo-Inositol 1,2,4,5,6-pentakisphosphate + Orthophosphate (R03371, EC 3.1.3.8). Catalysed by 3-phytase: LOY40_15060.
* Ethanolamine <=> Acetaldehyde. Ethanolamine <=> Acetaldehyde + Ammonia (R00749, EC 4.3.1.7). Catalysed by ethanolamine ammonia-lyase large subunit: LOY40_25400; ethanolamine ammonia-lyase small subunit: eutC (LOY40_25405).
* CDP-diacylglycerol <=> Phosphatidylglycerophosphate. CDP-diacylglycerol + sn-Glycerol 3-phosphate <=> CMP + Phosphatidylglycerophosphate (R01801, EC 2.7.8.5). Catalysed by CDP-diacylglycerol---glycerol-3-phosphate 3-phosphatidyltransferase: pgsA (LOY40_18150), LOY40_25540.
* Phosphatidylglycerophosphate <=> Phosphatidylglycerol. Phosphatidylglycerophosphate + H2O <=> Phosphatidylglycerol + Orthophosphate (R02029, EC 3.1.3.27). Catalysed by phosphatidylglycerophosphatase A: LOY40_25705.
* Cardiolipin <=> Phosphatidylglycerol. 2 Phosphatidylglycerol <=> Cardiolipin + Glycerol (R07390, EC 2.7.8.-). Catalysed by cardiolipin synthase A/B: clsB (LOY40_25820), cls (LOY40_29025).
* Cardiolipin <=> Phosphatidylglycerol. Phosphatidylglycerol + Phosphatidylethanolamine <=> Cardiolipin + Ethanolamine (R11062, EC 2.7.8.-). Catalysed by cardiolipin synthase C: LOY40_28380.
* D-Glucose 6-phosphate <=> D-Glucose. ATP + D-Glucose <=> ADP + D-Glucose 6-phosphate (R00299, EC 2.7.1.2). Catalysed by glucokinase: LOY40_22330.
* D-Glucose 6-phosphate <=> D-Fructose 6-phosphate (R00771, EC 5.3.1.9). Catalysed by glucose-6-phosphate isomerase: pgi.
* Glutathione <=> Cys-Gly. Glutathione + H2O <=> Cys-Gly + L-Glutamate (R00494, EC 3.4.19.13). Catalysed by gamma-glutamyltranspeptidase / glutathione hydrolase: ggt (LOY40_18500), ggt (LOY40_24300).
* Cys-Gly <=> Glycine + L-Cysteine. Cys-Gly + H2O <=> L-Cysteine + Glycine (R00899, EC 3.4.11.1, 3.4.11.2). Catalysed by leucyl aminopeptidase: LOY40_05395; aminopeptidase N: pepN (LOY40_11935).
* Glutathione <=> (5-L-Glutamyl)-L-amino acid. Glutathione + L-Amino acid <=> Cys-Gly + (5-L-Glutamyl)-L-amino acid (R01262, EC 2.3.2.2). Catalysed by gamma-glutamyltranspeptidase / glutathione hydrolase: ggt.
* Glutathione <=> R-S-Glutathione. RX + Glutathione <=> Halide + R-S-Glutathione (R03522, EC 2.5.1.18). Catalysed by glutathione S-transferase: LOY40_08140, LOY40_08385, LOY40_12010, gstA (LOY40_15660), LOY40_28170, LOY40_29070.
